AGORA2 Escherichia coli UMNK88: Pentose phosphate pathway
Organism: Escherichia coli UMNK88
26 reactions and 23 genes.

reaction | equation | compartment | EC | gene rule | PMID
5-dehydro-D-gluconate reductase | 5-Dehydro-D-gluconate + proton + Nicotinamide adenine dinucleotide phosphate - reduced <-> D-gluconate + Nicotinamide adenine dinucleotide phosphate | cytosol | 1.1.1.69 | - | -
gluconokinase | ATP + D-gluconate -> 6-Phospho-D-gluconate + ADP + proton | cytosol | 2.7.1.12 | UMNK88_RS20900 | -
6-phosphogluconate dehydratase | 6-Phospho-D-gluconate -> 2-Dehydro-3-deoxy-D-gluconate 6-phosphate + Water | cytosol | 4.2.1.12 | 696406.3.2289_2.peg | -
2-dehydro-3-deoxy-phosphogluconate aldolase | 2-Dehydro-3-deoxy-D-gluconate 6-phosphate -> Glyceraldehyde 3-phosphate + Pyruvate | cytosol | 4.1.2.14 | - | -
2-Deoxy-D-ribose-5-phosphate acetaldehyde-lyase | 2-deoxy-D-ribose 5-phosphate(2-) <-> Acetaldehyde + Glyceraldehyde 3-phosphate | cytosol | 4.1.2.4 | UMNK88_RS26280 | -
Transaldolase | Glyceraldehyde 3-phosphate + Sedoheptulose 7-phosphate <-> D-Erythrose 4-phosphate + D-Fructose 6-phosphate | cytosol | 2.2.1.2 | 696406.3.3006_41.peg or 696406.3.4683_41.peg or 696406.3.7_41.peg | -
Sedoheptulose 1,7-bisphosphate D-glyceraldehyde-3-phosphate-lyase | Sedoheptulose 1,7-bisphosphate <-> Dihydroxyacetone phosphate + D-Erythrose 4-phosphate | cytosol | 4.1.2.13 | (UMNK88_RS18015 or UMNK88_RS33290) or UMNK88_RS13115 | -
Transketolase | D-Erythrose 4-phosphate + D-xylulose 5-phosphate(2-) <-> D-Fructose 6-phosphate + Glyceraldehyde 3-phosphate | cytosol | 2.2.1.1 | 696406.3.3007_42.peg or 696406.3.3564_42.peg | -
Transketolase | alpha-D-Ribose 5-phosphate + D-xylulose 5-phosphate(2-) <-> Glyceraldehyde 3-phosphate + Sedoheptulose 7-phosphate | cytosol | 2.2.1.1 | 696406.3.3007_42.peg or 696406.3.3564_42.peg | -
ATPSedoheptulose 7-phosphate 1-phosphotransferase | ATP + Sedoheptulose 7-phosphate -> ADP + proton + Sedoheptulose 1,7-bisphosphate | cytosol | 2.7.1.11 | UMNK88_RS23590 | -
Phosphogluconate Dehydrogenase | 6-Phospho-D-gluconate + Nicotinamide adenine dinucleotide phosphate -> Carbon dioxide + Nicotinamide adenine dinucleotide phosphate - reduced + D-ribulose 5-phosphate(2-) | cytosol | 1.1.1.351, 1.1.1.44 | 696406.3.2536_18.peg | -
Ribulose 5-Phosphate 3-Epimerase | D-ribulose 5-phosphate(2-) <-> D-xylulose 5-phosphate(2-) | cytosol | 5.1.3.1 | UMNK88_RS20635 | -
Ribose-5-Phosphate Isomerase | alpha-D-Ribose 5-phosphate <-> D-ribulose 5-phosphate(2-) | cytosol | 5.3.1.6 | - | -
Deoxyribokinase | ATP + 2-deoxy-D-ribose -> 2-deoxy-D-ribose 5-phosphate(2-) + ADP + proton | cytosol | 2.7.1.15 | UMNK88_RS22680 | -
2-Deoxy-D-Ribose 1-Phosphate 1, 5-Phosphomutase Ec:5.4.2.7 | 2-Deoxy-D-ribose 1-phosphate <-> 2-deoxy-D-ribose 5-phosphate(2-) | cytosol | 5.4.2.7 | UMNK88_RS26290 | -
beta-D-Glucose-6-phosphateNADP+ 1-oxoreductase | beta-D-glucose 6-phosphate + Nicotinamide adenine dinucleotide phosphate <-> 6-phospho-D-glucono-1,5-lactone + proton + Nicotinamide adenine dinucleotide phosphate - reduced | cytosol | 1.1.1.49 | 696406.3.2290_46.peg | -
6-Phosphogluconolactonase | 6-phospho-D-glucono-1,5-lactone + Water -> 6-Phospho-D-gluconate + proton | cytosol | 3.1.1.31 | 696406.3.779_32.peg | -
glucose 6-phosphate dehydrogenase | D-Glucose 6-phosphate + Nicotinamide adenine dinucleotide phosphate -> 6-phospho-D-glucono-1,5-lactone + proton + Nicotinamide adenine dinucleotide phosphate - reduced | cytosol | - | 696406.3.2290_46.peg | -
Glucose dehydrogenase (ubiquinone-8 as acceptor), periplasmatic | D-glucose [periplasm] + Water [periplasm] + Ubiquinone-8 [cytosol] -> D-gluconate [periplasm] + proton [periplasm] + Ubiquinol-8 [cytosol] | several | - | - | -
L-idonate 5-dehydrogenase | 5-Dehydro-D-gluconate + proton + Nicotinamide adenine dinucleotide - reduced <-> L-Idonate + Nicotinamide adenine dinucleotide | cytosol | 1.1.1.264 | - | -
Phosphopentomutase | alpha-D-Ribose 1-phosphate <-> alpha-D-Ribose 5-phosphate | cytosol | 5.4.2.-, 5.4.2.2, 5.4.2.7 | UMNK88_RS26290 | -
Phosphoribosylpyrophosphate Synthetase | ATP + alpha-D-Ribose 5-phosphate <-> AMP + proton + 5-Phospho-alpha-D-ribose 1-diphosphate | cytosol | 2.7.6.1 | UMNK88_RS07500 | -
Ribokinase | ATP + D-ribose -> ADP + proton + alpha-D-Ribose 5-phosphate | cytosol | 2.7.1.15 | UMNK88_RS22680 | -
D-Ribulokinase | ATP + D-ribulose -> ADP + proton + D-ribulose 5-phosphate(2-) | cytosol | 2.7.1.47 | UMNK88_RS00320 or UMNK88_RS13105 | -
L-ribulokinase (L-ribulose) | ATP + L-Ribulose -> ADP + proton + L-Ribulose 5-phosphate | cytosol | 2.7.1.16 | UMNK88_RS00320 | -
Xylulokinase | ATP + D-xylulose -> ADP + proton + D-xylulose 5-phosphate(2-) | cytosol | 2.7.1.17 | UMNK88_RS13080 or UMNK88_RS21605 | -